KBase model GCF_000949425.1: Naphthalene degradation
Organism: Paenibacillus sp. IHBB 10380
4 reactions and 3 genes.
The model file names no subsystems; reactions are grouped by the subsystem or pathway that their identifiers have in BiGG, VMH, KEGG or MetaCyc, so a group may be only a fragment of its pathway.

- Fumarate + 2-Methylnaphthalene => Naphthyl-2-methyl-succinic acid in the cytosol. rxn04712 (EC 4.1.99.-), encoded by UB51_RS04795.
- NADH + O2 + 2 H+ + 3-Methylsalicylate => H2O + NAD + CO2 + 3-Methylcatechol in the cytosol. salicylate,NADH:oxygen oxidoreductase (1-hydroxylating,decarboxylating) (EC 1.14.13.1), encoded by UB51_RS08190 and UB51_RS14890.
- NADH + O2 + 2 H+ + m-Cresotic acid => H2O + NAD + CO2 + 4-Methylcatechol in the cytosol. salicylate,NADH:oxygen oxidoreductase (1-hydroxylating,decarboxylating) (EC 1.14.13.1), encoded by UB51_RS08190 and UB51_RS14890.
- NADH + O2 + 2 H+ + 4-Hydroxymethylsalicylate => H2O + NAD + CO2 + 4-Hydroxymethylcatechol in the cytosol. salicylate,NADH:oxygen oxidoreductase (1-hydroxylating,decarboxylating) (EC 1.14.13.1), encoded by UB51_RS08190 and UB51_RS14890.